sucrose biosynthesis III in [Clostridium] innocuum
Subsystem of Clostridium_innocuum_HFG2 (aitorres2/Analysis-of-Metabolic-Interactions-in-a-Synthetic-Consortium-Including-Butyrogenic-Gut-Microbes), a genome-scale metabolic model of [Clostridium] innocuum. It holds 4 reactions and 1 gene.

1. D-glucose-6-phosphate aldose-ketose-isomerase (rxn00558_c0), EC 5.3.1.9
   D-glucose-6-phosphate <-> D-fructose-6-phosphate  (cytosol)
   Genes: contig_4_163804_162539

2. beta-D-Glucose 6-phosphate ketol-isomerase (rxn02380_c0), EC 5.3.1.9
   beta-D-Glucose 6-phosphate <-> D-fructose-6-phosphate  (cytosol)
   Genes: contig_4_163804_162539

3. alpha-D-Glucose 6-phosphate ketol-isomerase (rxn01977_c0), EC 5.3.1.9
   D-glucose-6-phosphate <-> beta-D-Glucose 6-phosphate  (cytosol)
   Genes: contig_4_163804_162539

4. alpha-D-Glucose 6-phosphate ketol-isomerase (rxn15364_c0), EC 5.3.1.9
   6-O-phosphonato-alpha-D-glucopyranose <-> 6-O-phosphonato-beta-D-fructofuranose  (cytosol)
   Genes: contig_4_163804_162539